BPE_RA10 (Devlin-Moyer/macaw): pyruvate fermentation to isobutanol (engineered)
Organism: an organism or community that the file does not name
3 reactions and 6 genes.

1. 2,3-dihydroxy-isovalerate dehydratase;(R)-2,3-dihydroxy-3-methylbutanoate dehydratase, EC 4.2.1.9
   (2R)-2,3-dihydroxy-3-methylbutanoate -> 3-methyl-2-oxobutanoate + H2O  (system)
   Genes: BP0289 or BP3043

2. alpha-acetolactate synthase;(S)-2-acetolactate synthase;pyruvate:pyruvate acetaldehydetransferase (decarboxylating), EC 2.2.1.6
   H+ + 2 pyruvate -> (S)-2-acetolactate + CO2  (system)
   Genes: BP0467 or BP0789 or BP0790

3. 2,3-dihydroxy-isovalerate:NADP+ oxidoreductase (isomerizing);(R)-2,3-dihydroxy-3-methylbutanoate isomeroreductase, EC 1.1.1.86
   (2R)-2,3-dihydroxy-3-methylbutanoate + NADP+ <-> (S)-2-acetolactate + NADPH + H+  (system)
   Genes: BP0791